Pantothenate and CoA biosynthesis in an organism or community that the file does not name
Subsystem of 2015_06_04_meoh_model (marichards/methanococcus), a genome-scale metabolic model of an organism or community that the file does not name. It holds 11 reactions and 9 genes.
The model file names no subsystems; reactions are grouped by the subsystem or pathway that their identifiers have in BiGG, VMH, KEGG or MetaCyc, so a group may be only a fragment of its pathway.

reaction | equation | compartment | EC | gene rule | PMID
ATP:pantothenate 4'-phosphotransferase | ATP + PAN ⇌ ADP + 4-phosphopantothenate | cytosol | 2.7.1.33 | mmp0398 | -
phosphopantothenate-cysteine ligase | CTP + L-Cysteine + 4-phosphopantothenate → CMP + PPi + R-4'-Phosphopantothenoyl-L-cysteine | cytosol | 6.3.2.5 | mmp0204 or mmp1606 | -
N-[(R)-4'-Phosphopantothenoyl]-L-cysteine carboxy-lyase | H + R-4'-Phosphopantothenoyl-L-cysteine → CO2 + Phosphopantetheine | cytosol | 4.1.1.36 | (mmp0204 or mmp1606) and (mmp0204 or mmp1606) | -
ATP:pantetheine-4'-phosphate adenylyltransferase | ATP + Phosphopantetheine ⇌ PPi + Dephospho-CoA | cytosol | 2.7.7.3 | mmp1093 | -
ATP:dephospho-CoA 3'-phosphotransferase | ATP + Dephospho-CoA → CoA + ADP | cytosol | 2.7.1.24 | mmp1071 or mmp1282 | -
(R)-4'-Phosphopantothenate:L-cysteine ligase | ATP + L-Cysteine + 4-phosphopantothenate → PPi + R-4'-Phosphopantothenoyl-L-cysteine + AMP | cytosol | 6.3.2.5 | mmp0204 or mmp1606 | -
2,3-Dihydroxy-3-methylbutanoate:NADP+ oxidoreductase (isomerizing) | H + NADPH + ALCTT ⇌ NADP + 2_3-Dihydroxy-isovalerate | cytosol | 1.1.1.86 | mmp0654 | -
2,3-Dihydroxy-3-methylbutanoate hydro-lyase | 2_3-Dihydroxy-isovalerate → H2O + 3-Methyl-2-oxobutanoate | cytosol | 4.2.1.9 | mmp0318 | -
5,10-Methylenetetrahydrofolate:3-methyl-2-oxobutanoate | H2O + 3-Methyl-2-oxobutanoate + 5-10-Methylenetetrahydrofolate → 2-Dehydropantoate + Tetrahydrofolate | cytosol | 2.1.2.11 | - | -
(R)-Pantoate:NADP+ 2-oxidoreductase | NADP + Pantoate ⇌ H + NADPH + 2-Dehydropantoate | cytosol | 1.1.1.169 | mmp0672 or mmp0654 | -
CoA:apo-[acyl-carrier-protein] pantetheinephosphotransferase | CoA + apo-ACP → ACP + Adenosine_3-5-bisphosphate | cytosol | 2.7.8.7 | - | -

Genes: mmp1071, mmp1282, mmp0204, mmp1606, mmp0318, mmp0398, mmp0654, mmp1093, mmp0672